One subsystem of Path2Models BMID000000140529, a genome-scale metabolic model of Nitrosomonas sp. AL212: 22 reactions and 17 genes.
The model assigns no subsystems; reactions are grouped by the KEGG pathway of their KEGG reaction, so a group may be only a fragment of its pathway. Arrows are two-way because the pipeline did not curate directions.

- H(+) + NADH(2-) + folate <-> dihydrofolate(2-) + NAD(+) in the intracellular. dihydrofolate:NAD+ oxidoreductase (EC 1.5.1.3), encoded by NAL212_1079. KEGG R02235.
- H(+) + NADH(2-) + dihydrofolate(2-) <-> (6S)-5,6,7,8-tetrahydrofolate + NAD(+) in the intracellular. 5,6,7,8-tetrahydrofolate:NAD+ oxidoreductase (EC 1.5.1.3), encoded by NAL212_1079. KEGG R00936.
- 2 H(+) + 2 NADH(2-) + folate <-> (6S)-5,6,7,8-tetrahydrofolate + 2 NAD(+) in the intracellular. 5,6,7,8-tetrahydrofolate:NAD+ oxidoreductase (EC 1.5.1.3), encoded by NAL212_1079. KEGG R00937.
- H(+) + dihydrofolate(2-) + NADPH <-> NADP(+) + (6S)-5,6,7,8-tetrahydrofolate in the intracellular. 5,6,7,8-tetrahydrofolate:NADP+ oxidoreductase (EC 1.5.1.3), encoded by NAL212_1079 or MetaCyc_GHZ8_931_MONOMER. KEGG R00939.
- H(+) + NADPH + folate <-> dihydrofolate(2-) + NADP(+) in the intracellular. dihydrofolate:NADP+ oxidoreductase (EC 1.5.1.3), encoded by NAL212_1079. KEGG R02236.
- H(+) + dihydrofolate(2-) + ADP + phosphate <-> ATP + L-glutamate + 7,8-dihydropteroate in the intracellular. 7,8-dihydropteroate:L-glutamate ligase (ADP-forming) (EC 6.3.2.12, 6.3.2.17), encoded by NAL212_0981 or MetaCyc_GHZ8_829_MONOMER. KEGG R02237.
- 2-Amino-4-hydroxy-6-hydroxymethyl-7,8-dihydropteridine diphosphate + 4-aminobenzoate <-> diphosphate(3-) + 7,8-dihydropteroate in the intracellular. 2-amino-4-hydroxy-6-hydroxymethyl-7,8-dihydropteridine-diphosphate:4-aminobenzoate 2-amino-4-hydroxydihydropteridine-6-methenyltransferase (EC 2.5.1.15), encoded by NAL212_2079 or MetaCyc_GHZ8_1941_MONOMER. KEGG R03067.
- H2O + 7,8-dihydropteroate <-> 4-aminobenzoate + 2-amino-6-(hydroxymethyl)-7,8-dihydropteridin-4-ol in the intracellular. 2-amino-4-hydroxy-6-hydroxymethyl-7,8-dihydropteridine:4-aminobenzoate 2-amino-4-hydroxydihydropteridine-6-methenyltransferase (EC 2.5.1.15), encoded by NAL212_2079. KEGG R03066.
- H(+) + 2-Amino-4-hydroxy-6-hydroxymethyl-7,8-dihydropteridine diphosphate + AMP <-> ATP + 2-amino-6-(hydroxymethyl)-7,8-dihydropteridin-4-ol in the intracellular. ATP:2-amino-4-hydroxy-6-hydroxymethyl-7,8-dihydropteridine 6'-pyrophosphotransferase (EC 2.7.6.3), encoded by NAL212_3193 or MetaCyc_GHZ8_3075_MONOMER. KEGG R03503.
- 7,8-dihydroneopterin <-> glycolaldehyde + 2-amino-6-(hydroxymethyl)-7,8-dihydropteridin-4-ol in the intracellular. 2-amino-4-hydroxy-6-(D-erythro-1,2,3-trihydroxypropyl)-7,8-dihydropteridine glycolaldehyde-lyase (EC 4.1.2.25), encoded by NAL212_0416 or MetaCyc_GHZ8_253_MONOMER. KEGG R03504.
- H(+) + pyruvate + 4-aminobenzoate <-> 4-amino-4-deoxychorismate(1-) in the intracellular. 4-amino-4-deoxychorismate pyruvate-lyase (EC 4.1.3.38), encoded by MetaCyc_GHZ8_512_MONOMER. KEGG R05553.
- chorismate(2-) + L-glutamine zwitterion <-> 4-amino-4-deoxychorismate(1-) + L-glutamate in the intracellular. chorismate:L-glutamine aminotransferase (EC 2.6.1.85), encoded by MetaCyc_GHZ8_2786_MONOMER. KEGG R01716.
- Tetrahydrofolyl-[Glu](n) + ATP + L-glutamate <-> Tetrahydrofolyl-[Glu](n) + ADP + phosphate in the intracellular. Tetrahydrofolyl-[Glu](n):L-glutamate gamma-ligase (ADP-forming) (EC 6.3.2.17), encoded by NAL212_0981. KEGG R04241.
- ATP + (6S)-5,6,7,8-tetrahydrofolate + L-glutamate <-> a tetrahydrofolate-glutamate + ADP + phosphate in the intracellular. Tetrahydrofolate:L-glutamate gamma-ligase (ADP-forming) (EC 6.3.2.17), encoded by NAL212_0981. KEGG R00942.
- H2O + 7,8-dihydroneopterin 3'-triphosphate(4-) <-> H(+) + diphosphate(3-) + 7,8-dihydroneopterin 3'-phosphate(2-) in the intracellular. R04638 (EC 3.6.1.-, 3.6.1.n4), no gene assigned. KEGG R04638.
- phosphate + 7,8-dihydroneopterin <-> 7,8-dihydroneopterin 3'-phosphate(2-) + H2O in the intracellular. R04621 (EC 3.6.1.-), no gene assigned. KEGG R04621.
- 2 H(+) + 2 NADPH + folate <-> 2 NADP(+) + (6S)-5,6,7,8-tetrahydrofolate in the intracellular. 5,6,7,8-tetrahydrofolate:NADP+ oxidoreductase (EC 1.5.1.3), encoded by NAL212_1079. KEGG R00940.
- 3 H(+) + 7-cyano-7-deazaguanine + 2 NADPH <-> 7-ammoniomethyl-7-deazaguanine + 2 NADP(+) in the intracellular. 7-aminomethyl-7-carbaguanine:NADP+ oxidoreductase (EC 1.7.1.13), encoded by NAL212_1075 or MetaCyc_GHZ8_927_MONOMER. KEGG R07605.
- H(+) + H2O + 7-cyano-7-deazaguanine + ADP + phosphate <-> NH4(+) + ATP + 7-carboxy-7-deazaguanine in the intracellular. 7-carboxy-7-carbaguanine:ammonia ligase (ADP-forming) (EC 6.3.4.20), encoded by NAL212_0615. KEGG R09978.
- H(+) + 6-carboxy-5,6,7,8-tetrahydropterin <-> NH4(+) + 7-carboxy-7-deazaguanine in the intracellular. 6-carboxy-5,6,7,8-tetrahydropterin ammonia-lyase (EC 4.3.99.3), encoded by NAL212_0616. KEGG R10002.
- H(+) + triphosphate(4-) + 6-pyruvoyl-5,6,7,8-tetrahydropterin <-> H(+) + 7,8-dihydroneopterin 3'-triphosphate(4-) in the intracellular. 2-amino-4-hydroxy-6-(erythro-1,2,3-trihydroxypropyl) dihydropteridine triphosphate lyase (EC 4.2.3.12), encoded by NAL212_1518. KEGG R04286.
- H(+) + H2O + 7,8-dihydroneopterin 3'-triphosphate(4-) <-> 2 H(+) + 6-carboxy-5,6,7,8-tetrahydropterin + triphosphate(4-) + acetaldehyde in the intracellular. 7,8-dihydroneopterin 3'-triphosphate acetaldehyde-lyase (6-carboxy-5,6,7,8-tetrahydropterin and triphosphate-forming) (EC 4.1.2.50), encoded by NAL212_1518. KEGG R09959.

Genes: NAL212_1079, MetaCyc_GHZ8_931_MONOMER, NAL212_0981, MetaCyc_GHZ8_829_MONOMER, NAL212_2079, MetaCyc_GHZ8_1941_MONOMER, NAL212_3193, MetaCyc_GHZ8_3075_MONOMER, NAL212_0416, MetaCyc_GHZ8_253_MONOMER, NAL212_1518, NAL212_0616, NAL212_0615, NAL212_1075, MetaCyc_GHZ8_927_MONOMER, MetaCyc_GHZ8_2786_MONOMER, MetaCyc_GHZ8_512_MONOMER

Subsystem: Folate biosynthesis